Propanoate metabolism in Nitrosomonas sp. AL212
Subsystem of KBase model GCF_000175095.2, a genome-scale metabolic model of Nitrosomonas sp. AL212. It holds 3 reactions and 1 gene.
The model file names no subsystems; reactions are grouped by the subsystem or pathway that their identifiers have in BiGG, VMH, KEGG or MetaCyc, so a group may be only a fragment of its pathway.

- PPi + Propionyladenylate → ATP + Propionate in the cytosol. ATP:propanoate adenylyltransferase (EC 6.2.1.1, 6.2.1.17), encoded by NAL212_RS03575. KEGG R01354.
- ATP + CoA + Propionate ⇌ ADP + Phosphate + Propionyl-CoA in the cytosol. Propanoate:CoA ligase (ADP-forming) (EC 6.2.1.13), encoded by NAL212_RS03575. KEGG R00920.
- CoA + Propionyladenylate → AMP + H+ + Propionyl-CoA in the cytosol. Propionyladenylate:CoA propionyltransferase (EC 6.2.1.1, 6.2.1.17), encoded by NAL212_RS03575. KEGG R00926.